One subsystem of 2702.93 (emmamglass/bacterialvaginosis_interactions), a genome-scale metabolic model of Gardnerella vaginalis: 5 reactions and 12 genes.
The model file names no subsystems; reactions are grouped by the subsystem or pathway that their identifiers have in BiGG, VMH, KEGG or MetaCyc, so a group may be only a fragment of its pathway.
Gene identifiers with a prefix, such as caer:CSV91_00195, appear to be sequence matches in KEGG and can belong to other species.

1. Selenocystathionine L-homocysteine-lyase (deaminating), EC 4.4.1.8
   Selenocystathionine + H2O ⇌ NH3 + Pyruvate + Selenohomocysteine  (cytosol)
   Genes: caer:CSV91_00195 or btp:D805_0510

2. 5-methyltetrahydropteroyltri-L-glutamate:L-selenohomocysteine Se-methyltransferase, EC 2.1.1.13, 2.1.1.14
   Selenohomocysteine + 5-Methyltetrahydropteroyltri-L-glutamate ⇌ Selenomethionine + Tetrahydropteroyltri-L-glutamate  (cytosol)
   Genes: ard:AXF14_09265 or bang:BBAG_0712 or daa:AKL17_2636

3. ATP:selenate adenylyltransferase, EC 2.7.7.4
   Selenate + ATP ⇌ PPi + Adenylylselenate  (cytosol)
   Genes: pmob:HG718_01310 or aol:S58_11700 or fer:FNB15_04195 or cdq:BOQ54_18705 or bra:BRADO1063

4. Hydrogen selenide:NADP+ oxidoreductase, EC 1.8.1.-, 1.8.1.9
   Selenite + 3 NADPH + 4 H+ ⇌ Selenide + 3 H2O + 3 NADP  (cytosol)
   Genes: tfa:BW733_11380 or bsca:BBSC_2564

5. methaneselenol:NADP+ oxidoreductase, EC 1.8.1.9
   Methylselenic acid + 2 NADPH + 3 H+ ⇌ Methaneselenol + 2 H2O + 2 NADP  (cytosol)
   Genes: tfa:BW733_11380 or bsca:BBSC_2564

Subsystem: Selenocompound metabolism